Cell Envelope Biosynthesis in Corynebacterium aurimucosum 1237 CAUR
Subsystem of EMBL GEMs Corynebacterium aurimucosum 1237 CAUR, a genome-scale metabolic model of Corynebacterium aurimucosum 1237 CAUR. It holds 63 reactions and 34 genes.
The model file names no subsystems; reactions are grouped by the subsystem or pathway that their identifiers have in BiGG, VMH, KEGG or MetaCyc, so a group may be only a fragment of its pathway.

1. D-alanine-D-alanine ligase (reversible) (ALAALAr), EC 6.3.2.4
   2 D-Alanine + ATP ⇌ ADP + D-Alanyl-D-alanine + H+ + Phosphate  (cytosol)
   Genes: WP_049358491.1

2. UDP-N-acetylmuramoyl-L-alanyl-D-glutamyl-meso-2,6-diaminopimeloyl-D-alanyl-D-alanine synthetase (UGMDDS), EC 6.3.2.10
   D-Alanyl-D-alanine + ATP + UDP-N-acetylmuramoyl-L-alanyl-D-gamma-glutamyl-meso-2,6-diaminopimelate → ADP + H+ + Phosphate + UDP-N-acetylmuramoyl-L-alanyl-D-glutamyl-meso-2,6-diaminopimeloyl-D-alanyl-D-alanine  (cytosol)
   Genes: WP_049361070.1

3. Phospho-N-acetylmuramoyl-pentapeptide-transferase (meso-2,6-diaminopimelate) (PAPPT3), EC 2.7.8.13
   Undecaprenyl phosphate + UDP-N-acetylmuramoyl-L-alanyl-D-glutamyl-meso-2,6-diaminopimeloyl-D-alanyl-D-alanine → Undecaprenyl-diphospho-N-acetylmuramoyl-L-alanyl-D-glutamyl-meso-2,6-diaminopimeloyl-D-alanyl-D-alanine + UMP  (cytosol)
   Genes: WP_049361071.1

4. UDP-N-acetylglucosamine-N-acetylmuramyl-(pentapeptide)pyrophosphoryl-undecaprenol N-acetylglucosamine transferase (UAGPT3), EC 2.4.1.227
   UDP-N-acetyl-D-glucosamine + Undecaprenyl-diphospho-N-acetylmuramoyl-L-alanyl-D-glutamyl-meso-2,6-diaminopimeloyl-D-alanyl-D-alanine → H+ + Undecaprenyl-diphospho-N-acetylmuramoyl-(N-acetylglucosamine)-L-ala-D-glu-meso-2,6-diaminopimeloyl-D-ala-D-ala + UDP  (cytosol)
   Genes: WP_049361074.1

5. Fatty-acid-CoA ligase (decanoate transport via vectoral Co-A coupling) (FACOAL100t2pp)
   ATP [cytosol] + CoA [cytosol] + Decanoate (n-C10:0) [periplasm] + H+ [periplasm] → AMP [cytosol] + Decanoyl-CoA (n-C10:0CoA) [cytosol] + H+ [cytosol] + Diphosphate [cytosol]
   Genes: WP_049358751.1 or WP_049358754.1 or WP_049358756.1 or WP_049361389.1 or WP_049361583.1

6. Fatty-acid-CoA thioesterase (decanoate) (FACOAE100), EC 3.1.2.2
   Decanoyl-CoA (n-C10:0CoA) + H2O → CoA + Decanoate (n-C10:0) + H+  (cytosol)

7. Fatty-acid-CoA ligase (dodecanoate transport via vectoral Co-A coupling) (FACOAL120t2pp)
   ATP [cytosol] + CoA [cytosol] + Dodecanoate (n-C12:0) [periplasm] + H+ [periplasm] → AMP [cytosol] + Dodecanoyl-CoA (n-C12:0CoA) [cytosol] + H+ [cytosol] + Diphosphate [cytosol]
   Genes: WP_049358751.1 or WP_049358754.1 or WP_049358756.1 or WP_049361389.1 or WP_049361583.1

8. Fatty-acid-CoA thioesterase (dodecanoate) (FACOAE120), EC 3.1.2.2
   Dodecanoyl-CoA (n-C12:0CoA) + H2O → CoA + Dodecanoate (n-C12:0) + H+  (cytosol)

9. Acyl-[acyl-carrier-protein] synthetase  (n-C12:0) (AACPS7), EC 6.2.1.
   Acyl carrier protein + ATP + Dodecanoate (n-C12:0) → AMP + Dodecanoyl-ACP (n-C12:0ACP) + Diphosphate  (cytosol)
   Genes: WP_049361583.1

10. 3-oxoacyl-[acyl-carrier-protein] synthase (n-C14:0) (3OAS140), EC 2.3.1.86
   Dodecanoyl-ACP (n-C12:0ACP) + H+ + Malonyl-[acyl-carrier protein] → 3-Oxotetradecanoyl-[acyl-carrier protein] + Acyl carrier protein + CO2  (cytosol)

11. 3-oxoacyl-[acyl-carrier-protein] reductase (n-C14:0) (3OAR140), EC 2.3.1.86
   3-Oxotetradecanoyl-[acyl-carrier protein] + H+ + NADPH ⇌ (R)-3-Hydroxytetradecanoyl-[acyl-carrier protein] + NADP+  (cytosol)
   Genes: WP_049361005.1 or WP_049361643.1

12. Acyl-[acyl-carrier-protein] synthetase (n-C14:0) (AACPS1), EC 6.2.1.20
   Acyl carrier protein + ATP + Tetradecanoate (n-C14:0) → AMP + Myristoyl-ACP (n-C14:0ACP) + Diphosphate  (cytosol)
   Genes: WP_049361583.1

13. Acyl-[acyl-carrier-protein] synthetase  (n-C14:1) (AACPS2), EC 6.2.1.20
   Acyl carrier protein + ATP + Tetradecenoate (n-C14:1) → AMP + Diphosphate + Cis-tetradec-7-enoyl-[acyl-carrier protein] (n-C14:1)  (cytosol)
   Genes: WP_049361583.1

14. Acyl-[acyl-carrier-protein] synthetase  (n-C16:0) (AACPS3), EC 6.2.1.20
   Acyl carrier protein + ATP + Hexadecanoate (n-C16:0) → AMP + Palmitoyl-ACP (n-C16:0ACP) + Diphosphate  (cytosol)
   Genes: WP_049361583.1

15. Acyl-[acyl-carrier-protein] synthetase  (n-C16:1) (AACPS4)
   Acyl carrier protein + ATP + Hexadecenoate (n-C16:1) → AMP + Cis-hexadec-9-enoyl-[acyl-carrier protein] (n-C16:1) + Diphosphate  (cytosol)
   Genes: WP_049361583.1

16. Acyl-[acyl-carrier-protein] synthetase  (n-C18:1) (AACPS5)
   Acyl carrier protein + ATP + Octadecenoate (n-C18:1) → AMP + Cis-octadec-11-enoyl-[acyl-carrier protein] (n-C18:1) + Diphosphate  (cytosol)
   Genes: WP_049361583.1

17. Acyl-[acyl-carrier-protein] synthetase  (n-C18:0) (AACPS6), EC 6.2.1.20
   Acyl carrier protein + ATP + Octadecanoate (n-C18:0) → AMP + Octadecanoyl-ACP (n-C18:0ACP) + Diphosphate  (cytosol)
   Genes: WP_049361583.1

18. Fatty-acid-CoA ligase (tetradecanoate transport via vectoral Co-A coupling) (FACOAL140t2pp)
   ATP [cytosol] + CoA [cytosol] + H+ [periplasm] + Tetradecanoate (n-C14:0) [periplasm] → AMP [cytosol] + H+ [cytosol] + Diphosphate [cytosol] + Tetradecanoyl-CoA (n-C14:0CoA) [cytosol]
   Genes: WP_049358751.1 or WP_049358754.1 or WP_049358756.1 or WP_049361389.1 or WP_049361583.1

19. Fatty-acid-CoA thioesterase (tetradecanoate) (FACOAE140), EC 3.1.2.2
   H2O + Tetradecanoyl-CoA (n-C14:0CoA) → CoA + H+ + Tetradecanoate (n-C14:0)  (cytosol)
   Genes: WP_049360069.1

20. Fatty-acid-CoA ligase (tetradecenoate transport via vectoral Co-A coupling) (FACOAL141t2pp)
   ATP [cytosol] + CoA [cytosol] + H+ [periplasm] + Tetradecenoate (n-C14:1) [periplasm] → AMP [cytosol] + H+ [cytosol] + Diphosphate [cytosol] + Tetradecenoyl-CoA (n-C14:1CoA) [cytosol]
   Genes: WP_049358751.1 or WP_049358754.1 or WP_049361389.1 or WP_049361583.1

21. Fatty-acid-CoA thioesterase (tetradecenoate) (FACOAE141)
   H2O + Tetradecenoyl-CoA (n-C14:1CoA) → CoA + H+ + Tetradecenoate (n-C14:1)  (cytosol)

22. Fatty-acid-CoA ligase (hexadecanoate transport via vectoral Co-A coupling) (FACOAL160t2pp)
   ATP [cytosol] + CoA [cytosol] + H+ [periplasm] + Hexadecanoate (n-C16:0) [periplasm] → AMP [cytosol] + H+ [cytosol] + Palmitoyl-CoA (n-C16:0CoA) [cytosol] + Diphosphate [cytosol]
   Genes: WP_049358751.1 or WP_049358754.1 or WP_049358756.1 or WP_049361389.1 or WP_049361583.1

23. Fatty-acid-CoA thioesterase (hexadecanoate) (FACOAE160), EC 3.1.2.22
   H2O + Palmitoyl-CoA (n-C16:0CoA) → CoA + H+ + Hexadecanoate (n-C16:0)  (cytosol)
   Genes: WP_049360069.1

24. Fatty-acid-CoA ligase (hexadecenoate transport via vectoral Co-A coupling) (FACOAL161t2pp)
   ATP [cytosol] + CoA [cytosol] + H+ [periplasm] + Hexadecenoate (n-C16:1) [periplasm] → AMP [cytosol] + H+ [cytosol] + Hexadecenoyl-CoA (n-C16:1CoA) [cytosol] + Diphosphate [cytosol]
   Genes: WP_049358751.1 or WP_049358754.1 or WP_049361389.1 or WP_049361583.1

25. Fatty-acid-CoA thioesterase (hexadecenoate) (FACOAE161)
   H2O + Hexadecenoyl-CoA (n-C16:1CoA) → CoA + H+ + Hexadecenoate (n-C16:1)  (cytosol)
   Genes: WP_049360069.1

26. Fatty-acid-CoA ligase (octadecanoate transport via vectoral Co-A coupling) (FACOAL180t2pp)
   ATP [cytosol] + CoA [cytosol] + H+ [periplasm] + Octadecanoate (n-C18:0) [periplasm] → AMP [cytosol] + H+ [cytosol] + Diphosphate [cytosol] + Stearoyl-CoA (n-C18:0CoA) [cytosol]
   Genes: WP_049358751.1 or WP_049358754.1 or WP_049361389.1 or WP_049361583.1

27. Fatty-acid-CoA thioesterase (octadecanoate) (FACOAE180), EC 3.1.2.2
   H2O + Stearoyl-CoA (n-C18:0CoA) → CoA + H+ + Octadecanoate (n-C18:0)  (cytosol)

28. Fatty-acid-CoA ligase (octadecenoate transport via vectoral Co-A coupling) (FACOAL181t2pp)
   ATP [cytosol] + CoA [cytosol] + H+ [periplasm] + Octadecenoate (n-C18:1) [periplasm] → AMP [cytosol] + H+ [cytosol] + Octadecenoyl-CoA (n-C18:1CoA) [cytosol] + Diphosphate [cytosol]
   Genes: WP_049358751.1 or WP_049358754.1 or WP_049361389.1 or WP_049361583.1

29. Fatty-acid-CoA thioesterase (octadecenoate) (FACOAE181)
   H2O + Octadecenoyl-CoA (n-C18:1CoA) → CoA + H+ + Octadecenoate (n-C18:1)  (cytosol)

30. Fatty-acid-CoA ligase (hexanoate transport via vectoral Co-A coupling) (FACOAL60t2pp)
   ATP [cytosol] + CoA [cytosol] + H+ [periplasm] + Hexanoate (n-C6:0) [periplasm] → AMP [cytosol] + H+ [cytosol] + Hexanoyl-CoA (n-C6:0CoA) [cytosol] + Diphosphate [cytosol]
   Genes: WP_049358751.1 or WP_049358754.1 or WP_049358756.1 or WP_049361389.1 or WP_049361583.1

31. Fatty-acid-CoA thioesterase (hexanoate) (FACOAE60)
   H2O + Hexanoyl-CoA (n-C6:0CoA) → CoA + H+ + Hexanoate (n-C6:0)  (cytosol)

32. Fatty-acid-CoA ligase (octanoate transport via vectoral Co-A coupling) (FACOAL80t2pp)
   ATP [cytosol] + CoA [cytosol] + H+ [periplasm] + Octanoate (n-C8:0) [periplasm] → AMP [cytosol] + H+ [cytosol] + Octanoyl-CoA (n-C8:0CoA) [cytosol] + Diphosphate [cytosol]
   Genes: WP_049358751.1 or WP_049358754.1 or WP_049358756.1 or WP_049361389.1 or WP_049361583.1

33. Fatty-acid-CoA thioesterase (octanoate) (FACOAE80)
   H2O + Octanoyl-CoA (n-C8:0CoA) → CoA + H+ + Octanoate (n-C8:0)  (cytosol)

34. Glucosamine-1-phosphate N-acetyltransferase (G1PACT), EC 2.3.1.157
   Acetyl-CoA + D-Glucosamine 1-phosphate → N-Acetyl-D-glucosamine 1-phosphate + CoA + H+  (cytosol)
   Genes: WP_080971258.1

35. UDP-N-acetylglucosamine diphosphorylase (UAGDP), EC 2.7.7.23
   N-Acetyl-D-glucosamine 1-phosphate + H+ + UTP → Diphosphate + UDP-N-acetyl-D-glucosamine  (cytosol)
   Genes: WP_080971258.1

36. UDP-N-acetylglucosamine 1-carboxyvinyltransferase (UAGCVT), EC 2.5.1.7
   Phosphoenolpyruvate + UDP-N-acetyl-D-glucosamine → Phosphate + UDP-N-acetyl-3-O-(1-carboxyvinyl)-D-glucosamine  (cytosol)
   Genes: WP_049361290.1

37. UDP-N-acetylenolpyruvoylglucosamine reductase (UAPGR), EC 1.3.1.98
   H+ + NADPH + UDP-N-acetyl-3-O-(1-carboxyvinyl)-D-glucosamine → NADP+ + UDP-N-acetylmuramate  (cytosol)
   Genes: WP_049358757.1

38. UDP-N-acetylmuramoyl-L-alanine synthetase (UAMAS), EC 6.3.2.8
   L-Alanine + ATP + UDP-N-acetylmuramate → ADP + H+ + Phosphate + UDP-N-acetylmuramoyl-L-alanine  (cytosol)
   Genes: WP_049361075.1

39. UDP-N-acetylmuramoyl-L-alanyl-D-glutamate synthetase (UAMAGS), EC 6.3.2.9
   ATP + D-Glutamate + UDP-N-acetylmuramoyl-L-alanine → ADP + H+ + Phosphate + UDP-N-acetylmuramoyl-L-alanyl-D-glutamate  (cytosol)
   Genes: WP_049361072.1

40. UDP-N-acetylmuramoyl-L-alanyl-D-glutamyl-meso-2,6-diaminopimelate synthetase (UAAGDS), EC 6.3.2.13
   Meso-2,6-Diaminoheptanedioate + ATP + UDP-N-acetylmuramoyl-L-alanyl-D-glutamate → ADP + H+ + Phosphate + UDP-N-acetylmuramoyl-L-alanyl-D-gamma-glutamyl-meso-2,6-diaminopimelate  (cytosol)
   Genes: WP_049358857.1 or WP_049361069.1

41. Alpha-D-glucose cytidylyltransferase (G1PCTYT), EC 2.7.7.33
   CTP + D-Glucose 1-phosphate + H+ ⇌ Diphosphate + CDP-glucose  (cytosol)

42. CDP glucose 4 6 dehydratase (CDPGLC46DH), EC 4.2.1.45
   CDP-glucose → H2O + CDP-4-dehydro-6-deoxy-D-glucose  (cytosol)

43. CDP 4 dehydro 6 deoxyglucose reductase (CDP4D6DGLCRx)
   H+ + NADH + CDP-4-dehydro-6-deoxy-D-glucose → H2O + NAD+ + CDP-4-dehydro-3-6-dideoxy-D-glucose  (cytosol)

44. CDP abequose synthase (CDPABEQS)
   H+ + NADH + CDP-4-dehydro-3-6-dideoxy-D-glucose → NAD+ + CDP-abequose  (cytosol)

45. Glucose-1-phosphate thymidylyltransferase (G1PTT), EC 2.7.7.24
   DTTP + D-Glucose 1-phosphate + H+ → DTDPglucose + Diphosphate  (cytosol)
   Genes: WP_049358789.1

46. DTDPglucose 4,6-dehydratase (TDPGDH), EC 4.2.1.46
   DTDPglucose → DTDP-4-dehydro-6-deoxy-D-glucose + H2O  (cytosol)
   Genes: WP_049358786.1 or WP_049358926.1

47. DTDP-4-dehydrorhamnose 3,5-epimerase (TDPDRE), EC 5.1.3.13
   DTDP-4-dehydro-6-deoxy-D-glucose → DTDP-4-dehydro-6-deoxy-L-mannose  (cytosol)

48. DTDP-4-dehydrorhamnose reductase (TDPDRR), EC 1.1.1.133
   DTDP-4-dehydro-6-deoxy-L-mannose + H+ + NADPH → DTDP-L-rhamnose + NADP+  (cytosol)
   Genes: WP_049358787.1

49. UTP-glucose-1-phosphate uridylyltransferase (irreversible) (GALUi), EC 2.7.7.9
   D-Glucose 1-phosphate + H+ + UTP → Diphosphate + UDPglucose  (cytosol)
   Genes: WP_049360468.1

50. UDPglucose 6-dehydrogenase (UDPGD), EC 1.1.1.22
   H2O + 2 NAD+ + UDPglucose → 3 H+ + 2 NADH + UDP-D-glucuronate  (cytosol)
   Genes: WP_049358540.1 or WP_049361320.1

51. Glutamine-fructose-6-phosphate transaminase (GF6PTA), EC 2.6.1.16
   D-Fructose 6-phosphate + L-Glutamine → D-Glucosamine 6-phosphate + L-Glutamate  (cytosol)
   Genes: WP_049360552.1

52. Phosphoglucosamine mutase (PGAMT), EC 5.4.2.10
   D-Glucosamine 1-phosphate ⇌ D-Glucosamine 6-phosphate  (cytosol)
   Genes: WP_049360967.1

53. Glutamate racemase (GLUR), EC 5.1.1.3
   D-Glutamate ⇌ L-Glutamate  (cytosol)
   Genes: WP_049360983.1

54. Myo-inositol 1-phosphatase (MI1PP), EC 3.1.3.25
   H2O + 1D-myo-Inositol 1-phosphate → Myo-Inositol + Phosphate  (cytosol)
   Genes: WP_023021251.1 or WP_049361240.1

55. Murein polymerizing transglycosylase (MPTGex)
   2 Undecaprenyl-diphospho-N-acetylmuramoyl-(N-acetylglucosamine)-L-ala-D-glu-meso-2,6-diaminopimeloyl-D-ala-D-ala → 2 H+ + Two linked disacharide pentapeptide murein units (uncrosslinked, middle of chain) + 2 Undecaprenyl diphosphate  (extracellular space)
   Genes: WP_049358828.1

56. Murein crosslinking transpeptidase 1A:(A2pm->D-ala) (periplasm) (MCTP1Aex)
   Two linked disacharide pentapeptide murein units (uncrosslinked, middle of chain) → D-Alanine + Two disacharide linked murein units, pentapeptide crosslinked tetrapeptide (A2pm->D-ala) (middle of chain)  (extracellular space)
   Genes: WP_049358828.1

57. Murein crosslinking transpeptidase 1B:(A2pm->A2pm) (periplasm) (MCTP1Bex)
   Two linked disacharide pentapeptide murein units (uncrosslinked, middle of chain) → D-Alanyl-D-alanine + Two disacharide linked murein units, pentapeptide corsslinked tripeptide (A2pm->A2pm) (middle of chain)  (extracellular space)
   Genes: WP_049358828.1

58. Murein polymerizing transglycosylase 2 (three linked units) (MPTG2ex)
   Two linked disacharide pentapeptide murein units (uncrosslinked, middle of chain) + Undecaprenyl-diphospho-N-acetylmuramoyl-(N-acetylglucosamine)-L-ala-D-glu-meso-2,6-diaminopimeloyl-D-ala-D-ala → H+ + Three linked disacharide pentapeptide murein units (uncrosslinked, middle of chain) + Undecaprenyl diphosphate  (extracellular space)
   Genes: WP_049358828.1

59. Murein crosslinking transpeptidase 1A:(A2pm->D-ala) (periplasm) (MCTP2Aex)
   Three linked disacharide pentapeptide murein units (uncrosslinked, middle of chain) → 2 D-Alanine + Three disacharide linked murein units (pentapeptide crosslinked tetrapeptide (A2pm->D-ala) tetrapeptide corsslinked tetrapeptide (A2pm->D-ala)) (middle of chain)  (extracellular space)
   Genes: WP_049358828.1

60. O-antigen Acetyl-Transferase (OACT)
   Acetyl-CoA + Undecaprenyl diphosphate galactose-rhamnose-mannose-abequose → CoA + Undecaprenyl diphosphate galactose-rhamnose-mannose-abequose-acetyl  (cytosol)

61. Undecaprenyl-diphosphatase (UDCPDP)
   H2O + Undecaprenyl diphosphate → H+ + Phosphate + Undecaprenyl phosphate  (cytosol)
   Genes: WP_034655355.1

62. GDP-mannose phyrophosphatase (GDPMNP), EC 3.6.1.21
   GDP-D-mannose + H2O → GMP + 2 H+ + D-Mannose 1-phosphate  (cytosol)

63. Mannose-1-phosphate guanylyltransferase (GDP) (MAN1PT2), EC 2.7.7.22
   GDP + H+ + D-Mannose 1-phosphate → GDP-D-mannose + Phosphate  (cytosol)
   Genes: WP_049359428.1

Genes: WP_049361005.1, WP_049361643.1, WP_049361583.1, WP_049358491.1, WP_049360069.1, WP_049358751.1, WP_049358754.1, WP_049358756.1, WP_049361389.1, WP_080971258.1, WP_049358789.1, WP_049360468.1, WP_049360552.1, WP_049360983.1, WP_049359428.1, WP_049358828.1, WP_023021251.1, WP_049361240.1, WP_049361071.1, WP_049360967.1, WP_049358787.1, WP_049358786.1, WP_049358926.1, WP_049358857.1, WP_049361069.1, WP_049361290.1, WP_049361074.1, WP_049361072.1, WP_049361075.1, WP_049358757.1, WP_034655355.1, WP_049358540.1, WP_049361320.1, WP_049361070.1